# Aminobenzoate degradation - Streptococcus pneumoniae A026 (serotype 19F)
KEGG pathway spnn00627
Organism: Streptococcus pneumoniae A026 (serotype 19F) (Prokaryotes > Bacteria > Bacilli > Streptococcus)
The steps and any description are KEGG's general ones. This genome's genes are matched to them by orthology.
Class: Metabolism > Xenobiotics biodegradation and metabolism

[Reactions]
* Benzoyl phosphate => Benzoate. Benzoyl phosphate + H2O <=> Benzoate + Orthophosphate (R01421, EC 3.6.1.7). Catalysed by acylphosphatase: T308_09270.
